Citric acid cycle in Staphylococcus intermedius ATCC 27335
Subsystem of AGORA 1.03 Staphylococcus intermedius ATCC 27335, a genome-scale metabolic model of Staphylococcus intermedius ATCC 27335. It holds 6 reactions and 3 genes.

1. fumarate reductase
   Fumarate + Menaquinol 8 -> Menaquinone 8 + Succinate  (cytosol)

2. fumarate reductase, EC 1.3.99.1
   2-Demethylmenaquinol 8 + Fumarate -> 2-Demethylmenaquinone 8 + Succinate  (cytosol)

3. fumarate reductase
   Fumarate + Ubiquinol-8 -> Ubiquinone-8 + Succinate  (cytosol)

4. malic enzyme (NAD), EC 1.1.1.38, 1.1.1.39
   (S)-malate(2-) + NAD+ -> CO2 + NADH + pyruvate  (cytosol)
   Genes: g.31991.CDS.1024

5. ITP oxaloacetate carboxy lyase adding ITP phosphoenolpyruvate forming, irreversible
   ITP(3-) + Oxaloacetate -> CO2 + IDP(3-) + Phosphoenolpyruvate  (cytosol)
   Genes: g.31991.CDS.1561

6. phosphoenolpyruvate carboxykinase, EC 4.1.1.49
   ATP + Oxaloacetate -> ADP + CO2 + Phosphoenolpyruvate  (cytosol)
   Genes: g.31991.CDS.550

Genes: g.31991.CDS.1024, g.31991.CDS.1561, g.31991.CDS.550